A KEGG organism pathway
Organism: Amycolatopsis sp. EV170708-02-1 (Prokaryotes > Bacteria > Actinomycetota > Amycolatopsis) (part 2 of 9)
Projected from a reference pathway through KEGG orthologs, so not all of it need apply to this organism.

[Reaction sequence 11]
2. dADP <=> dATP. ATP + dADP <=> ADP + dATP (R01137, EC 2.7.4.6). Catalysed by nucleoside-diphosphate kinase: ndk (MJQ72_31105).
3. New starting compound: GDP <=> dGDP. dGDP + Thioredoxin disulfide + H2O <=> GDP + Thioredoxin (R02019, EC 1.17.4.1). Catalysed by ribonucleoside-diphosphate reductase alpha chain: MJQ72_02455, MJQ72_05070; ribonucleoside-diphosphate reductase beta chain: MJQ72_13195.
4. dGDP <=> dGTP. ATP + dGDP <=> ADP + dGTP (R01857, EC 2.7.4.6). Catalysed by nucleoside-diphosphate kinase: ndk.
5. New starting compound: CDP <=> dCDP. dCDP + Thioredoxin disulfide + H2O <=> Thioredoxin + CDP (R02024, EC 1.17.4.1). Catalysed by ribonucleoside-diphosphate reductase alpha chain: MJQ72_02455, MJQ72_05070; ribonucleoside-diphosphate reductase beta chain: MJQ72_13195.
6. dCDP <=> dCTP. ATP + dCDP <=> ADP + dCTP (R02326, EC 2.7.4.6). Catalysed by nucleoside-diphosphate kinase: ndk.
7. New starting compound: UDP <=> dUDP. dUDP + Thioredoxin disulfide + H2O <=> Thioredoxin + UDP (R02018, EC 1.17.4.1). Catalysed by ribonucleoside-diphosphate reductase alpha chain: MJQ72_02455, MJQ72_05070; ribonucleoside-diphosphate reductase beta chain: MJQ72_13195.
8. dUDP <=> dUTP. ATP + dUDP <=> ADP + dUTP (R02331, EC 2.7.4.6). Catalysed by nucleoside-diphosphate kinase: ndk.

[Reaction sequence 12 (genes listed for only part of it)]
1. Acetyl-CoA + Oxaloacetate <=> Citrate. Reaction R00351 (MJQ72_13490, MJQ72_13665), as in step 1 of reaction sequence 2.
2. Citrate <=> cis-Aconitate. Reaction R01325 (acnA), as in step 2 of reaction sequence 2.
3. cis-Aconitate <=> Isocitrate. Reaction R01900 (acnA), as in step 2 of reaction sequence 2.
4. Isocitrate <=> Glyoxylate. Isocitrate <=> Succinate + Glyoxylate (R00479, EC 4.1.3.1). Catalysed by isocitrate/methylisocitrate lyase: aceA (MJQ72_18115).
5. Acetyl-CoA + Glyoxylate <=> (S)-Malate. (S)-Malate + CoA <=> Acetyl-CoA + H2O + Glyoxylate (R00472, EC 2.3.3.9). Catalysed by malate synthase: aceB (MJQ72_18120), aceB (MJQ72_29150). Alternatively: L-Malyl-CoA <=> Acetyl-CoA + Glyoxylate (R00473, EC 4.1.3.24). Catalysed by malyl-CoA/(S)-citramalyl-CoA lyase: MJQ72_41465. Then: L-Malyl-CoA + H2O <=> (S)-Malate + CoA (R10612). No gene is listed for this reaction.
6. (S)-Malate <=> Oxaloacetate. Reaction R00342 (MJQ72_07645), as in step 10 of reaction sequence 2.

[Reaction sequence 13]
1. L-Aspartate <=> 4-Phospho-L-aspartate. Reaction R00480 (MJQ72_08010, MJQ72_44230), as in step 1 of reaction sequence 7.
2. 4-Phospho-L-aspartate <=> L-Aspartate 4-semialdehyde. Reaction R02291 (MJQ72_44235), as in step 2 of reaction sequence 7.
3. L-Aspartate 4-semialdehyde <=> L-Homoserine. L-Homoserine + NAD+ <=> L-Aspartate 4-semialdehyde + NADH + H+ (R01773, EC 1.1.1.3). Catalysed by homoserine dehydrogenase: MJQ72_16730. Alternatively: L-Homoserine + NADP+ <=> L-Aspartate 4-semialdehyde + NADPH + H+ (R01775, EC 1.1.1.3). Catalysed by homoserine dehydrogenase: MJQ72_16730.
4. L-Homoserine <=> O-Phospho-L-homoserine. ATP + L-Homoserine <=> ADP + O-Phospho-L-homoserine (R01771, EC 2.7.1.39). Catalysed by homoserine kinase: thrB (MJQ72_16740).
5. O-Phospho-L-homoserine <=> L-Threonine. O-Phospho-L-homoserine + H2O <=> L-Threonine + Orthophosphate (R01466, EC 4.2.3.1). Catalysed by threonine synthase: thrC (MJQ72_16735), thrC (MJQ72_30970).

[Reaction sequence 14]
1. UDP <=> dUDP. Reaction R02018 (MJQ72_02455, MJQ72_05070, MJQ72_13195), as in step 7 of reaction sequence 11.
2. dUDP <=> dUTP. Reaction R02331 (ndk), as in step 8 of reaction sequence 11.
3. dUTP <=> dUMP. dUTP + H2O <=> dUMP + Diphosphate (R02100, EC 3.6.1.23). Catalysed by dUTP diphosphatase: dut (MJQ72_03840).
4. dUMP <=> dTMP. 5,10-Methylenetetrahydrofolate + dUMP + NADPH + H+ <=> Tetrahydrofolate + dTMP + NADP+ (R06613, EC 2.1.1.148). Catalysed by thymidylate synthase (FAD): thyX (MJQ72_05690).
5. dTMP <=> dTDP. ATP + dTMP <=> ADP + dTDP (R02094, EC 2.7.4.9). Catalysed by dTMP kinase: MJQ72_11770, MJQ72_15570.
6. dTDP <=> dTTP. ATP + dTDP <=> ADP + dTTP (R02093, EC 2.7.4.6). Catalysed by nucleoside-diphosphate kinase: ndk.

[Reaction sequence 15]
1. L-Glutamate <=> N-Acetyl-L-glutamate. Acetyl-CoA + L-Glutamate <=> CoA + N-Acetyl-L-glutamate (R00259, EC 2.3.1.1). Catalysed by amino-acid N-acetyltransferase: MJQ72_05575; glutamate N-acetyltransferase / amino-acid N-acetyltransferase: argJ (MJQ72_23720); N-acetylglutamate synthase: MJQ72_36415.
2. N-Acetyl-L-glutamate <=> N-Acetyl-L-glutamate 5-phosphate. ATP + N-Acetyl-L-glutamate <=> ADP + N-Acetyl-L-glutamate 5-phosphate (R02649, EC 2.7.2.8). Catalysed by acetylglutamate kinase: argB (MJQ72_23715).
3. N-Acetyl-L-glutamate 5-phosphate <=> N-Acetyl-L-glutamate 5-semialdehyde. N-Acetyl-L-glutamate 5-semialdehyde + Orthophosphate + NADP+ <=> N-Acetyl-L-glutamate 5-phosphate + NADPH + H+ (R03443, EC 1.2.1.38). Catalysed by N-acetyl-gamma-glutamyl-phosphate reductase: argC (MJQ72_23725).
4. N-Acetyl-L-glutamate 5-semialdehyde <=> N-Acetylornithine. N-Acetylornithine + 2-Oxoglutarate <=> N-Acetyl-L-glutamate 5-semialdehyde + L-Glutamate (R02283, EC 2.6.1.11). Catalysed by acetylornithine/N-succinyldiaminopimelate aminotransferase: MJQ72_23710.
5. N-Acetylornithine <=> L-Ornithine. N-Acetylornithine + L-Glutamate <=> L-Ornithine + N-Acetyl-L-glutamate (R02282, EC 2.3.1.35). Catalysed by glutamate N-acetyltransferase / amino-acid N-acetyltransferase: argJ.

[Reaction sequence 16]
1. UMP <=> UDP. ATP + UMP <=> ADP + UDP (R00158, EC 2.7.4.22). Catalysed by uridylate kinase: pyrH (MJQ72_28835).
2. UDP <=> UTP. ATP + UDP <=> ADP + UTP (R00156, EC 2.7.4.6). Catalysed by nucleoside-diphosphate kinase: ndk.
3. UTP <=> CTP. ATP + UTP + Ammonia <=> ADP + Orthophosphate + CTP (R00571, EC 6.3.4.2). Catalysed by CTP synthase: MJQ72_23580. Alternatively: ATP + UTP + L-Glutamine + H2O <=> ADP + Orthophosphate + CTP + L-Glutamate (R00573, EC 6.3.4.2). Catalysed by CTP synthase: MJQ72_23580.
4. CTP <=> CDP. ATP + CDP <=> ADP + CTP (R00570, EC 2.7.4.6). Catalysed by nucleoside-diphosphate kinase: ndk.

[Reaction sequence 17]
1. L-Aspartate <=> 4-Phospho-L-aspartate. Reaction R00480 (MJQ72_08010, MJQ72_44230), as in step 1 of reaction sequence 7.
2. 4-Phospho-L-aspartate <=> L-Aspartate 4-semialdehyde. Reaction R02291 (MJQ72_44235), as in step 2 of reaction sequence 7.
3. L-Aspartate 4-semialdehyde <=> L-2,4-Diaminobutanoate. L-Glutamate + L-Aspartate 4-semialdehyde <=> 2-Oxoglutarate + L-2,4-Diaminobutanoate (R06977, EC 2.6.1.76). Catalysed by diaminobutyrate-2-oxoglutarate transaminase: MJQ72_08020, ectB (MJQ72_12700).
4. L-2,4-Diaminobutanoate <=> N(gamma)-Acetyldiaminobutyrate. L-2,4-Diaminobutanoate + Acetyl-CoA <=> N(gamma)-Acetyldiaminobutyrate + CoA (R06978, EC 2.3.1.178). Catalysed by L-2,4-diaminobutyric acid acetyltransferase: ectA (MJQ72_12695).
5. N(gamma)-Acetyldiaminobutyrate <=> Ectoine. N(gamma)-Acetyldiaminobutyrate <=> H2O + Ectoine (R06979, EC 4.2.1.108). Catalysed by L-ectoine synthase: MJQ72_12705.

[Reaction sequence 18]
1. L-Aspartate <=> Iminoaspartate. L-Aspartate + Oxygen <=> Iminoaspartate + Hydrogen peroxide (R00481, EC 1.4.3.16). Catalysed by L-aspartate oxidase: MJQ72_27780.
2. Iminoaspartate <=> Quinolinate. Quinolinate + 2 H2O + Orthophosphate <=> Iminoaspartate + Glycerone phosphate (R04292, EC 2.5.1.72). Catalysed by quinolinate synthase: nadA (MJQ72_27785).
3. Quinolinate <=> Nicotinate D-ribonucleotide. Nicotinate D-ribonucleotide + Diphosphate + CO2 <=> Quinolinate + 5-Phospho-alpha-D-ribose 1-diphosphate (R03348, EC 2.4.2.19). Catalysed by nicotinate-nucleotide pyrophosphorylase (carboxylating): nadC (MJQ72_27775).
4. Nicotinate D-ribonucleotide <=> Deamino-NAD+. ATP + Nicotinate D-ribonucleotide <=> Diphosphate + Deamino-NAD+ (R03005, EC 2.7.7.18). Catalysed by nicotinate-nucleotide adenylyltransferase: nadD (MJQ72_31005).
5. Deamino-NAD+ <=> NAD+. ATP + Deamino-NAD+ + L-Glutamine + H2O <=> AMP + Diphosphate + NAD+ + L-Glutamate (R00257, EC 6.3.5.1). Catalysed by NAD+ synthase (glutamine-hydrolysing): MJQ72_35375.

[Reaction sequence 19]
1. L-Valine <=> 3-Methyl-2-oxobutanoic acid. Reaction R01214 (MJQ72_28020), as in step 5 of reaction sequence 4.
2. 3-Methyl-2-oxobutanoic acid <=> 2-Dehydropantoate. 5,10-Methylenetetrahydrofolate + 3-Methyl-2-oxobutanoic acid + H2O <=> Tetrahydrofolate + 2-Dehydropantoate (R01226, EC 2.1.2.11). Catalysed by 3-methyl-2-oxobutanoate hydroxymethyltransferase: panB (MJQ72_35400).
3. 2-Dehydropantoate <=> (R)-Pantoate. (R)-Pantoate + NADP+ <=> 2-Dehydropantoate + NADPH + H+ (R02472, EC 1.1.1.169). Catalysed by 2-dehydropantoate 2-reductase: MJQ72_06160.
4. New starting compound: L-Aspartate <=> beta-Alanine. L-Aspartate <=> beta-Alanine + CO2 (R00489, EC 4.1.1.11, 4.1.1.15). Catalysed by aspartate 1-decarboxylase: MJQ72_11965; glutamate decarboxylase: MJQ72_44295.
5. (R)-Pantoate + beta-Alanine <=> Pantothenate. ATP + (R)-Pantoate + beta-Alanine <=> AMP + Diphosphate + Pantothenate (R02473, EC 6.3.2.1). Catalysed by pantoate--beta-alanine ligase: panC (MJQ72_11960).

[Reaction sequence 20]
1. Pantothenate <=> D-4'-Phosphopantothenate. ATP + Pantothenate <=> ADP + D-4'-Phosphopantothenate (R03018, EC 2.7.1.33). Catalysed by type I pantothenate kinase: coaA (MJQ72_40905); type III pantothenate kinase: MJQ72_11970.
2. D-4'-Phosphopantothenate <=> (R)-4'-Phosphopantothenoyl-L-cysteine. CTP + D-4'-Phosphopantothenate + L-Cysteine <=> CMP + Diphosphate + (R)-4'-Phosphopantothenoyl-L-cysteine (R04231, EC 6.3.2.5). Catalysed by phosphopantothenoylcysteine decarboxylase / phosphopantothenate---cysteine ligase: coaBC (MJQ72_03015).
3. (R)-4'-Phosphopantothenoyl-L-cysteine <=> Pantetheine 4'-phosphate. (R)-4'-Phosphopantothenoyl-L-cysteine <=> Pantetheine 4'-phosphate + CO2 (R03269, EC 4.1.1.36). Catalysed by phosphopantothenoylcysteine decarboxylase / phosphopantothenate---cysteine ligase: coaBC.
4. Pantetheine 4'-phosphate <=> Dephospho-CoA. ATP + Pantetheine 4'-phosphate <=> Diphosphate + Dephospho-CoA (R03035, EC 2.7.7.3). Catalysed by pantetheine-phosphate adenylyltransferase: coaD (MJQ72_29790).
5. Dephospho-CoA <=> CoA. ATP + Dephospho-CoA <=> ADP + CoA (R00130, EC 2.7.1.24). Catalysed by dephospho-CoA kinase: coaE (MJQ72_24205).

[Reaction sequence 21]
1. Pimeloyl-[acyl-carrier protein] <=> 8-Amino-7-oxononanoate. Pimeloyl-[acyl-carrier protein] + L-Alanine <=> 8-Amino-7-oxononanoate + Acyl-carrier protein + CO2 (R10124, EC 2.3.1.47). Catalysed by 8-amino-7-oxononanoate synthase: MJQ72_28550.
2. New starting compound: Pimeloyl-CoA <=> 8-Amino-7-oxononanoate. Pimeloyl-CoA + L-Alanine <=> 8-Amino-7-oxononanoate + CoA + CO2 (R03210, EC 2.3.1.47). Catalysed by 8-amino-7-oxononanoate synthase: MJQ72_28550.
3. 8-Amino-7-oxononanoate <=> 7,8-Diaminononanoate. S-Adenosyl-L-methionine + 8-Amino-7-oxononanoate <=> S-Adenosyl-4-methylthio-2-oxobutanoate + 7,8-Diaminononanoate (R03231, EC 2.6.1.62). Catalysed by adenosylmethionine---8-amino-7-oxononanoate aminotransferase: MJQ72_27835.
4. 7,8-Diaminononanoate <=> Dethiobiotin. ATP + 7,8-Diaminononanoate + CO2 <=> ADP + Orthophosphate + Dethiobiotin (R03182, EC 6.3.3.3). Catalysed by dethiobiotin synthetase: bioD (MJQ72_27820).
5. Dethiobiotin <=> Biotin. Dethiobiotin + Sulfur donor + 2 S-Adenosyl-L-methionine + 2 e- + 2 H+ <=> Biotin + 2 L-Methionine + 2 5'-Deoxyadenosine (R01078, EC 2.8.1.6). Catalysed by biotin synthase: bioB (MJQ72_27815).

[Reaction sequence 22]
1. D-Galactonate <=> 2-Dehydro-3-deoxy-D-galactonate. D-Galactonate <=> 2-Dehydro-3-deoxy-D-galactonate + H2O (R03033, EC 4.2.1.6). Catalysed by galactonate dehydratase: dgoD (MJQ72_25150).
2. 2-Dehydro-3-deoxy-D-galactonate <=> 2-Dehydro-3-deoxy-6-phospho-D-galactonate. ATP + 2-Dehydro-3-deoxy-D-galactonate <=> ADP + 2-Dehydro-3-deoxy-6-phospho-D-galactonate (R03387, EC 2.7.1.58). Catalysed by 2-dehydro-3-deoxygalactonokinase: MJQ72_25160.
3. 2-Dehydro-3-deoxy-6-phospho-D-galactonate <=> D-Glyceraldehyde 3-phosphate. 2-Dehydro-3-deoxy-6-phospho-D-galactonate <=> Pyruvate + D-Glyceraldehyde 3-phosphate (R01064, EC 4.1.2.21). Catalysed by 2-dehydro-3-deoxyphosphogalactonate aldolase: MJQ72_25155.
4. D-Glyceraldehyde 3-phosphate <=> 3-Phospho-D-glyceroyl phosphate. Reaction R01061 (gap), as in step 6 of reaction sequence 5.
5. 3-Phospho-D-glyceroyl phosphate <=> 3-Phospho-D-glycerate. Reaction R01512 (MJQ72_02805), as in step 7 of reaction sequence 5.

[Reaction sequence 23]
1. Decaprenol phosphate + UDP-N-acetyl-D-glucosamine <=> GlcNAc-pyrophosphoryldecaprenol. UDP-N-acetyl-D-glucosamine + Decaprenol phosphate <=> UMP + GlcNAc-pyrophosphoryldecaprenol (R12075, EC 2.7.8.35). Catalysed by UDP-GlcNAc:undecaprenyl-phosphate/decaprenyl-phosphate GlcNAc-1-phosphate transferase: MJQ72_16810.
2. GlcNAc-pyrophosphoryldecaprenol + dTDP-L-rhamnose <=> Rhamnosyl-N-acetyl-glucosaminyl-decaprenyl diphosphate. dTDP-L-rhamnose + GlcNAc-pyrophosphoryldecaprenol <=> dTDP + Rhamnosyl-N-acetyl-glucosaminyl-decaprenyl diphosphate (R12077, EC 2.4.1.289). Catalysed by N-acetylglucosaminyl-diphospho-decaprenol L-rhamnosyltransferase: MJQ72_36475.
3. Rhamnosyl-N-acetyl-glucosaminyl-decaprenyl diphosphate + UDP-alpha-D-galactofuranose <=> Glycolipid 3. UDP-alpha-D-galactofuranose + Rhamnosyl-N-acetyl-glucosaminyl-decaprenyl diphosphate <=> UDP + Glycolipid 3 (R12078, EC 2.4.1.287). Catalysed by rhamnopyranosyl-N-acetylglucosaminyl-diphospho-decaprenol beta-1,3/1,4-galactofuranosyltransferase: MJQ72_40570.
4. Glycolipid 3 <=> Glycolipid 4. UDP-alpha-D-galactofuranose + Glycolipid 3 <=> UDP + Glycolipid 4 (R12079, EC 2.4.1.287). Catalysed by rhamnopyranosyl-N-acetylglucosaminyl-diphospho-decaprenol beta-1,3/1,4-galactofuranosyltransferase: MJQ72_40570.
5. Glycolipid 4 <=> Glycolipid 5. UDP-alpha-D-galactofuranose + Glycolipid 4 <=> UDP + Glycolipid 5 (R12080, EC 2.4.1.288). Catalysed by galactofuranosylgalactofuranosylrhamnosyl-N-acetylglucosaminyl-diphospho-decaprenol beta-1,5/1,6-galactofuranosyltransferase: MJQ72_40605.

[Reaction sequence 24]
1. L-Glutamate <=> 4-Aminobutanoate. L-Glutamate <=> 4-Aminobutanoate + CO2 (R00261, EC 4.1.1.15). Catalysed by glutamate decarboxylase: MJQ72_44295.
2. 4-Aminobutanoate <=> Succinate semialdehyde. 4-Aminobutanoate + 2-Oxoglutarate <=> Succinate semialdehyde + L-Glutamate (R01648, EC 2.6.1.19). Catalysed by 4-aminobutyrate aminotransferase: MJQ72_16090, MJQ72_40840; 4-aminobutyrate aminotransferase / (S)-3-amino-2-methylpropionate transaminase / 5-aminovalerate transaminase: gabT (MJQ72_35470).
3. Succinate semialdehyde <=> Succinate. Succinate semialdehyde + NAD+ + H2O <=> Succinate + NADH + H+ (R00713, EC 1.2.1.16). Catalysed by succinate-semialdehyde dehydrogenase / glutarate-semialdehyde dehydrogenase: MJQ72_00045, MJQ72_04655, MJQ72_16095, MJQ72_26420. Alternatively: Succinate semialdehyde + NADP+ + H2O <=> Succinate + NADPH + H+ (R00714, EC 1.2.1.16, 1.2.1.79). Catalysed by succinate-semialdehyde dehydrogenase / glutarate-semialdehyde dehydrogenase: MJQ72_00045, MJQ72_04655, MJQ72_16095, MJQ72_26420.

[Reaction sequence 25]
1. IMP <=> N6-(1,2-Dicarboxyethyl)-AMP. GTP + IMP + L-Aspartate <=> GDP + Orthophosphate + N6-(1,2-Dicarboxyethyl)-AMP (R01135, EC 6.3.4.4). Catalysed by adenylosuccinate synthase: MJQ72_09720, MJQ72_43315.
2. N6-(1,2-Dicarboxyethyl)-AMP <=> AMP. N6-(1,2-Dicarboxyethyl)-AMP <=> Fumarate + AMP (R01083, EC 4.3.2.2). Catalysed by adenylosuccinate lyase: purB (MJQ72_43430).
3. AMP <=> ADP. ATP + AMP <=> 2 ADP (R00127, EC 2.7.4.3). Catalysed by adenylate kinase: MJQ72_38080.
4. ADP <=> ATP. ATP + NDP <=> ADP + Nucleoside triphosphate (R00331, EC 2.7.4.6). Catalysed by nucleoside-diphosphate kinase: ndk.

[Reaction sequence 26]
1. beta-D-Glucose 6-phosphate <=> D-Glucono-1,5-lactone 6-phosphate. Reaction R02736 (zwf), as in step 1 of reaction sequence 3.
2. D-Glucono-1,5-lactone 6-phosphate <=> 6-Phospho-D-gluconate. Reaction R02035 (pgl, MJQ72_10020, MJQ72_23835), as in step 2 of reaction sequence 3.
3. 6-Phospho-D-gluconate <=> 2-Dehydro-3-deoxy-6-phospho-D-gluconate. 6-Phospho-D-gluconate <=> 2-Dehydro-3-deoxy-6-phospho-D-gluconate + H2O (R02036, EC 4.2.1.12). Catalysed by phosphogluconate dehydratase: edd (MJQ72_05215).
4. 2-Dehydro-3-deoxy-6-phospho-D-gluconate <=> D-Glyceraldehyde 3-phosphate + Pyruvate (R05605, EC 4.1.2.14). Catalysed by 2-dehydro-3-deoxyphosphogluconate aldolase / (4S)-4-hydroxy-2-oxoglutarate aldolase: eda (MJQ72_05220), MJQ72_17145.

[Reaction sequence 27]
1. Sulfate <=> Adenylyl sulfate. ATP + Sulfate <=> Diphosphate + Adenylyl sulfate (R00529, EC 2.7.7.4). Catalysed by bifunctional enzyme CysN/CysC: cysC (MJQ72_02605); sulfate adenylyltransferase subunit 1: MJQ72_30875; sulfate adenylyltransferase subunit 2: cysD (MJQ72_02600), MJQ72_30870.
2. Adenylyl sulfate <=> 3'-Phosphoadenylyl sulfate. ATP + Adenylyl sulfate <=> ADP + 3'-Phosphoadenylyl sulfate (R00509, EC 2.7.1.25). Catalysed by bifunctional enzyme CysN/CysC: cysC.
3. 3'-Phosphoadenylyl sulfate <=> Sulfite. Thioredoxin + 3'-Phosphoadenylyl sulfate <=> Thioredoxin disulfide + Sulfite + Adenosine 3',5'-bisphosphate (R02021, EC 1.8.4.8). Catalysed by phosphoadenosine phosphosulfate reductase: MJQ72_30865.
4. Sulfite <=> Hydrogen sulfide. Hydrogen sulfide + 6 Oxidized ferredoxin + 3 H2O <=> Sulfite + 6 Reduced ferredoxin + 6 H+ (R00859, EC 1.8.7.1). Catalysed by sulfite reductase (ferredoxin): MJQ72_30855.

[Reaction sequence 28]
1. Choline <=> Betaine aldehyde. Choline + Oxygen <=> Betaine aldehyde + Hydrogen peroxide (R01022, EC 1.1.3.17). Catalysed by choline oxidase: MJQ72_03780.
2. Betaine aldehyde <=> Betaine. Betaine aldehyde + NAD+ + H2O <=> Betaine + NADH + 2 H+ (R02565, EC 1.2.1.8). Catalysed by betaine-aldehyde dehydrogenase: MJQ72_03745, MJQ72_03770, MJQ72_35450. Alternatively: Betaine aldehyde + NADP+ + H2O <=> Betaine + NADPH + 2 H+ (R02566, EC 1.2.1.8). Catalysed by betaine-aldehyde dehydrogenase: MJQ72_03745, MJQ72_03770, MJQ72_35450. Alternatively: Betaine aldehyde + Oxygen + H2O <=> Betaine + Hydrogen peroxide (R08211, EC 1.1.3.17). Catalysed by choline oxidase: MJQ72_03780.

[Reaction sequence 29]
1. Glycine + Lipoylprotein <=> [Protein]-S8-aminomethyldihydrolipoyllysine + CO2 (R03425, EC 1.4.4.2). Catalysed by glycine cleavage system P protein (glycine dehydrogenase): gcvP (MJQ72_09650), gcvP (MJQ72_29660).
2. [Protein]-S8-aminomethyldihydrolipoyllysine + Tetrahydrofolate <=> Dihydrolipoylprotein + 5,10-Methylenetetrahydrofolate + Ammonia (R04125, EC 2.1.2.10). Catalysed by glycine cleavage system T protein (aminomethyltransferase): gcvT (MJQ72_29655).
3. Dihydrolipoylprotein <=> Lipoylprotein. Dihydrolipoylprotein + NAD+ <=> Lipoylprotein + NADH + H+ (R03815, EC 1.8.1.4). Catalysed by dihydrolipoyl dehydrogenase: lpdA.
4. From the substrate of step 2: Glycine + Tetrahydrofolate <=> Ammonia + 5,10-Methylenetetrahydrofolate. Glycine + Tetrahydrofolate + NAD+ <=> 5,10-Methylenetetrahydrofolate + Ammonia + CO2 + NADH + H+ (R01221, EC 1.4.1.27). Catalysed by glycine cleavage system P protein (glycine dehydrogenase): gcvP; dihydrolipoyl dehydrogenase: lpdA; glycine cleavage system T protein (aminomethyltransferase): gcvT; glycine cleavage system H protein: gcvH (MJQ72_09680), gcvH (MJQ72_29650).

[Reaction sequence 30]
1. D-Galactose <=> alpha-D-Galactose (R10619, EC 5.1.3.3). Catalysed by aldose 1-epimerase: MJQ72_13635.
2. alpha-D-Galactose <=> alpha-D-Galactose 1-phosphate. ATP + alpha-D-Galactose <=> ADP + alpha-D-Galactose 1-phosphate (R01092, EC 2.7.1.6). Catalysed by galactokinase: galK (MJQ72_04940).
3. alpha-D-Galactose 1-phosphate + UDP-glucose <=> UDP-alpha-D-galactose + D-Glucose 1-phosphate. UDP-glucose + alpha-D-Galactose 1-phosphate <=> D-Glucose 1-phosphate + UDP-alpha-D-galactose (R00955, EC 2.7.7.12). Catalysed by UDPglucose--hexose-1-phosphate uridylyltransferase: galT (MJQ72_14120).
4. UDP-alpha-D-galactose <=> UDP-glucose. UDP-glucose <=> UDP-alpha-D-galactose (R00291, EC 5.1.3.2). Catalysed by UDP-glucose 4-epimerase: galE (MJQ72_04945), MJQ72_16540, MJQ72_39290, MJQ72_40775.

[Reaction sequence 31]
1. 3-Methyl-2-oxobutanoic acid + Acetyl-CoA <=> alpha-Isopropylmalate. alpha-Isopropylmalate + CoA <=> Acetyl-CoA + 3-Methyl-2-oxobutanoic acid + H2O (R01213, EC 2.3.3.13). Catalysed by 2-isopropylmalate synthase: cimA (MJQ72_18415), leuA (MJQ72_44180).
2. alpha-Isopropylmalate => (2R,3S)-3-Isopropylmalate. alpha-Isopropylmalate <=> 2-Isopropylmaleate + H2O (R03968, EC 4.2.1.33). Catalysed by 3-isopropylmalate/(R)-2-methylmalate dehydratase large subunit: leuC (MJQ72_30080); 3-isopropylmalate/(R)-2-methylmalate dehydratase small subunit: leuD (MJQ72_30075). Then: (2R,3S)-3-Isopropylmalate <=> 2-Isopropylmaleate + H2O (R04001, EC 4.2.1.33). Catalysed by 3-isopropylmalate/(R)-2-methylmalate dehydratase large subunit: leuC; 3-isopropylmalate/(R)-2-methylmalate dehydratase small subunit: leuD.
3. (2R,3S)-3-Isopropylmalate <=> 4-Methyl-2-oxopentanoate. (2R,3S)-3-Isopropylmalate + NAD+ <=> (2S)-2-Isopropyl-3-oxosuccinate + NADH + H+ (R04426, EC 1.1.1.85). Catalysed by 3-isopropylmalate dehydrogenase: MJQ72_18410. Then: 4-Methyl-2-oxopentanoate + CO2 <=> (2S)-2-Isopropyl-3-oxosuccinate (R01652). Non-enzymatic.

[Reaction sequence 32]
1. D-Glucose 1-phosphate <=> dTDP-glucose. dTTP + D-Glucose 1-phosphate <=> Diphosphate + dTDP-glucose (R02328, EC 2.7.7.24). Catalysed by glucose-1-phosphate thymidylyltransferase: rfbA (MJQ72_38670).
2. dTDP-glucose <=> dTDP-4-oxo-6-deoxy-D-glucose. dTDP-glucose <=> dTDP-4-oxo-6-deoxy-D-glucose + H2O (R06513, EC 4.2.1.46). Catalysed by dTDP-glucose 4,6-dehydratase: rfbB (MJQ72_36510).
3. dTDP-4-oxo-6-deoxy-D-glucose <=> dTDP-4-dehydro-beta-L-rhamnose (R06514, EC 5.1.3.13). Catalysed by dTDP-4-dehydrorhamnose 3,5-epimerase: MJQ72_38755.
4. dTDP-4-dehydro-beta-L-rhamnose <=> dTDP-L-rhamnose. dTDP-L-rhamnose + NADP+ <=> dTDP-4-dehydro-beta-L-rhamnose + NADPH + H+ (R02777, EC 1.1.1.133). Catalysed by dTDP-4-dehydrorhamnose reductase: rfbD (MJQ72_36505).

[Reaction sequence 33]
1. Octanoyl-[acp] <=> [Lipoyl-carrier protein E2]-N6-octanoyl-L-lysine. Octanoyl-[acp] + Lipoyl-carrier protein E2 <=> [Lipoyl-carrier protein E2]-N6-octanoyl-L-lysine + Acyl-carrier protein (R12427, EC 2.3.1.181). Catalysed by lipoyl(octanoyl) transferase: lipB (MJQ72_28090).
2. [Lipoyl-carrier protein E2]-N6-octanoyl-L-lysine <=> Enzyme N6-(dihydrolipoyl)lysine. [Lipoyl-carrier protein E2]-N6-octanoyl-L-lysine + [Fe-S] cluster scaffold protein carrying a [4Fe-4S]2+ cluster + 2 S-Adenosyl-L-methionine + 2 Reduced [2Fe-2S] ferredoxin + 8 H+ <=> Enzyme N6-(dihydrolipoyl)lysine + [Fe-S] cluster scaffold protein + 2 Hydrogen sulfide + 4 Fe2+ + 2 L-Methionine + 2 5'-Deoxyadenosine + 2 Oxidized [2Fe-2S] ferredoxin (R12423, EC 2.8.1.8). Catalysed by lipoyl synthase: lipA (MJQ72_28115), lipA (MJQ72_29640).
3. From the substrate of step 1: Octanoyl-[acp] <=> [Glycine cleavage system H]-N6-octanoyl-L-lysine. Octanoyl-[acp] + Glycine cleavage system H <=> [Glycine cleavage system H]-N6-octanoyl-L-lysine + Acyl-carrier protein (R12428, EC 2.3.1.181). Catalysed by lipoyl(octanoyl) transferase: lipB.
4. [Glycine cleavage system H]-N6-octanoyl-L-lysine <=> Dihydrolipoylprotein. [Glycine cleavage system H]-N6-octanoyl-L-lysine + [Fe-S] cluster scaffold protein carrying a [4Fe-4S]2+ cluster + 2 S-Adenosyl-L-methionine + 2 Reduced [2Fe-2S] ferredoxin + 8 H+ <=> Dihydrolipoylprotein + [Fe-S] cluster scaffold protein + 2 Hydrogen sulfide + 4 Fe2+ + 2 L-Methionine + 2 5'-Deoxyadenosine + 2 Oxidized [2Fe-2S] ferredoxin (R12424, EC 2.8.1.8). Catalysed by lipoyl synthase: lipA.

[Reaction sequence 34]
1. L-Ornithine <=> L-Glutamate 5-semialdehyde. L-Ornithine + 2-Oxoglutarate <=> L-Glutamate 5-semialdehyde + L-Glutamate (R00667, EC 2.6.1.13). Catalysed by ornithine--oxo-acid transaminase: rocD (MJQ72_03450).
2. L-Glutamate 5-semialdehyde <=> (S)-1-Pyrroline-5-carboxylate. L-Glutamate 5-semialdehyde <=> (S)-1-Pyrroline-5-carboxylate + H2O (R03314). Non-enzymatic.
3. (S)-1-Pyrroline-5-carboxylate <=> L-Proline. L-Proline + NAD+ <=> (S)-1-Pyrroline-5-carboxylate + NADH + H+ (R01248, EC 1.5.1.2). Catalysed by pyrroline-5-carboxylate reductase: MJQ72_08410, proC (MJQ72_39305). Alternatively: L-Proline + NADP+ <=> (S)-1-Pyrroline-5-carboxylate + NADPH + H+ (R01251, EC 1.5.1.2). Catalysed by pyrroline-5-carboxylate reductase: MJQ72_08410, proC.
4. L-Proline <=> (S)-1-Pyrroline-5-carboxylate. L-Proline + Quinone <=> (S)-1-Pyrroline-5-carboxylate + Hydroquinone (R01253, EC 1.5.5.2). Catalysed by proline dehydrogenase: MJQ72_03535.

[Reaction sequence 35]
1. 3-Phospho-D-glycerate <=> 3-Phosphonooxypyruvate. 3-Phospho-D-glycerate + NAD+ <=> 3-Phosphonooxypyruvate + NADH + H+ (R01513, EC 1.1.1.95). Catalysed by D-3-phosphoglycerate dehydrogenase / 2-oxoglutarate reductase: MJQ72_12210, serA (MJQ72_18400).
2. 3-Phosphonooxypyruvate <=> O-Phospho-L-serine. O-Phospho-L-serine + 2-Oxoglutarate <=> 3-Phosphonooxypyruvate + L-Glutamate (R04173, EC 2.6.1.52). Catalysed by phosphoserine aminotransferase: serC (MJQ72_13420).
3. O-Phospho-L-serine <=> L-Serine. O-Phospho-L-serine + H2O <=> L-Serine + Orthophosphate (R00582, EC 3.1.3.3). Catalysed by phosphoserine phosphatase: serB (MJQ72_17100).

[Reaction sequence 36]
1. Dimethylallyl diphosphate + Isopentenyl diphosphate <=> Geranyl diphosphate. Dimethylallyl diphosphate + Isopentenyl diphosphate <=> Diphosphate + Geranyl diphosphate (R01658, EC 2.5.1.1). Catalysed by geranylgeranyl diphosphate synthase, type I: MJQ72_05335, MJQ72_32970.
2. Geranyl diphosphate + Isopentenyl diphosphate <=> trans,trans-Farnesyl diphosphate. Geranyl diphosphate + Isopentenyl diphosphate <=> Diphosphate + trans,trans-Farnesyl diphosphate (R02003, EC 2.5.1.10). Catalysed by geranylgeranyl diphosphate synthase, type I: MJQ72_05335, MJQ72_32970.
3. trans,trans-Farnesyl diphosphate + Isopentenyl diphosphate <=> Geranylgeranyl diphosphate. trans,trans-Farnesyl diphosphate + Isopentenyl diphosphate <=> Diphosphate + Geranylgeranyl diphosphate (R02061, EC 2.5.1.29). Catalysed by geranylgeranyl diphosphate synthase, type I: MJQ72_05335, MJQ72_32970.

[Reaction sequence 37]
1. L-Arginine <=> L-Ornithine. L-Arginine + H2O <=> L-Ornithine + Urea (R00551, EC 3.5.3.1). Catalysed by arginase: MJQ72_29890, MJQ72_32415. Alternatively: L-Arginine + 2 H2O <=> L-Ornithine + CO2 + 2 Ammonia (R13308, EC 3.5.3.27). Catalysed by arginine dihydrolase: MJQ72_01440, MJQ72_38850.
2. L-Ornithine <=> Putrescine. L-Ornithine <=> Putrescine + CO2 (R00670, EC 4.1.1.17). Catalysed by ornithine decarboxylase: MJQ72_06285, MJQ72_20250.

[Reaction sequence 38]
1. L-Glutamate <=> L-Glutamyl 5-phosphate. ATP + L-Glutamate <=> ADP + L-Glutamyl 5-phosphate (R00239, EC 2.7.2.11). Catalysed by glutamate 5-kinase: proB (MJQ72_31045).
2. L-Glutamyl 5-phosphate <=> L-Glutamate 5-semialdehyde. L-Glutamate 5-semialdehyde + Orthophosphate + NADP+ <=> L-Glutamyl 5-phosphate + NADPH + H+ (R03313, EC 1.2.1.41). Catalysed by glutamate-5-semialdehyde dehydrogenase: MJQ72_17705.
3. L-Glutamate 5-semialdehyde <=> (S)-1-Pyrroline-5-carboxylate. L-Glutamate 5-semialdehyde <=> (S)-1-Pyrroline-5-carboxylate + H2O (R03314). Non-enzymatic.
4. (S)-1-Pyrroline-5-carboxylate <=> L-Proline. Reaction R01251 (MJQ72_08410, proC), as in step 3 of reaction sequence 34.

[Reaction sequence 39]
1. Propanoyl-CoA <=> (S)-Methylmalonyl-CoA. ATP + Propanoyl-CoA + HCO3- <=> ADP + Orthophosphate + (S)-Methylmalonyl-CoA (R01859, EC 6.4.1.3). Catalysed by propionyl-CoA carboxylase beta subunit: MJQ72_11300; acetyl-CoA/propionyl-CoA/long-chain acyl-CoA carboxylase, biotin carboxylase, biotin carboxyl carrier protein: MJQ72_36885; propionyl-CoA/long-chain acyl-CoA carboxylase carboxyl transferase subunit: MJQ72_36825; acyl-CoA carboxylase epsilon subunit: MJQ72_36830.
2. (S)-Methylmalonyl-CoA <=> (R)-Methylmalonyl-CoA. (R)-Methylmalonyl-CoA <=> (S)-Methylmalonyl-CoA (R02765, EC 5.1.99.1). Catalysed by methylmalonyl-CoA/ethylmalonyl-CoA epimerase: mce (MJQ72_17740).
3. (R)-Methylmalonyl-CoA <=> Succinyl-CoA (R00833, EC 5.4.99.2). Catalysed by methylmalonyl-CoA mutase: scpA (MJQ72_36975), MJQ72_36980.

[Reaction sequence 40]
1. Pyruvate + Thiamin diphosphate => 2-(alpha-Hydroxyethyl)thiamine diphosphate. Pyruvate + Thiamin diphosphate <=> 2-(alpha-Hydroxyethyl)thiamine diphosphate + CO2 (R00014, EC 1.2.4.1, 2.2.1.6). Catalysed by pyruvate dehydrogenase E1 component: aceE (MJQ72_28280); acetolactate synthase I/II/III large subunit: MJQ72_03740, MJQ72_16050, MJQ72_16200, MJQ72_18350, MJQ72_39830; acetolactate synthase I/III small subunit: ilvN.
2. 2-(alpha-Hydroxyethyl)thiamine diphosphate + Enzyme N6-(lipoyl)lysine <=> [Dihydrolipoyllysine-residue acetyltransferase] S-acetyldihydrolipoyllysine + Thiamin diphosphate (R03270, EC 1.2.4.1). Catalysed by pyruvate dehydrogenase E1 component: aceE.
3. [Dihydrolipoyllysine-residue acetyltransferase] S-acetyldihydrolipoyllysine => Acetyl-CoA + Enzyme N6-(dihydrolipoyl)lysine. Acetyl-CoA + Enzyme N6-(dihydrolipoyl)lysine <=> CoA + [Dihydrolipoyllysine-residue acetyltransferase] S-acetyldihydrolipoyllysine (R02569, EC 2.3.1.12). Catalysed by pyruvate dehydrogenase E2 component (dihydrolipoyllysine-residue acetyltransferase): sucB (MJQ72_28065).
  Alternative to steps 1-3: Pyruvate <=> Acetyl-CoA. Pyruvate + CoA + NAD+ <=> Acetyl-CoA + CO2 + NADH + H+ (R00209, EC 1.2.1.104). Catalysed by pyruvate dehydrogenase E1 component: aceE; dihydrolipoyl dehydrogenase: lpdA; pyruvate dehydrogenase E2 component (dihydrolipoyllysine-residue acetyltransferase): sucB. Alternatively: 2 Reduced ferredoxin + Acetyl-CoA + CO2 + 2 H+ <=> 2 Oxidized ferredoxin + Pyruvate + CoA (R01196, EC 1.2.7.11). Catalysed by 2-oxoglutarate/2-oxoacid ferredoxin oxidoreductase subunit alpha: MJQ72_38865; 2-oxoglutarate/2-oxoacid ferredoxin oxidoreductase subunit beta: MJQ72_38870.
4. Enzyme N6-(dihydrolipoyl)lysine <=> Enzyme N6-(lipoyl)lysine. Reaction R07618 (lpdA), as in step 6 of reaction sequence 2.

[Reaction sequence 41]
1. Phosphatidylethanolamine <=> Phosphatidyl-N-methylethanolamine. S-Adenosyl-L-methionine + Phosphatidylethanolamine <=> S-Adenosyl-L-homocysteine + Phosphatidyl-N-methylethanolamine (R02056, EC 2.1.1.17). Catalysed by phosphatidylethanolamine/phosphatidyl-N-methylethanolamine N-methyltransferase: MJQ72_14635.
2. Phosphatidyl-N-methylethanolamine <=> Phosphatidyl-N-dimethylethanolamine. S-Adenosyl-L-methionine + Phosphatidyl-N-methylethanolamine <=> S-Adenosyl-L-homocysteine + Phosphatidyl-N-dimethylethanolamine (R03424, EC 2.1.1.71). Catalysed by phosphatidylethanolamine/phosphatidyl-N-methylethanolamine N-methyltransferase: MJQ72_14635.
3. Phosphatidyl-N-dimethylethanolamine <=> Phosphatidylcholine. S-Adenosyl-L-methionine + Phosphatidyl-N-dimethylethanolamine <=> S-Adenosyl-L-homocysteine + Phosphatidylcholine (R01320, EC 2.1.1.71). Catalysed by phosphatidylethanolamine/phosphatidyl-N-methylethanolamine N-methyltransferase: MJQ72_14635.

[Reaction sequence 42]
1. Phosphatidate <=> CDP-diacylglycerol. CTP + Phosphatidate <=> Diphosphate + CDP-diacylglycerol (R01799, EC 2.7.7.41). Catalysed by phosphatidate cytidylyltransferase: MJQ72_28825.
2. CDP-diacylglycerol <=> Phosphatidylserine. CDP-diacylglycerol + L-Serine <=> CMP + Phosphatidylserine (R01800, EC 2.7.8.8). Catalysed by CDP-diacylglycerol---serine O-phosphatidyltransferase: pssA (MJQ72_12890).
3. Phosphatidylserine <=> Phosphatidylethanolamine. Phosphatidylserine <=> Phosphatidylethanolamine + CO2 (R02055, EC 4.1.1.65). Catalysed by phosphatidylserine decarboxylase: MJQ72_12895.

[Reaction sequence 43]
1. Carbamoyl phosphate + L-Ornithine <=> L-Citrulline. Carbamoyl phosphate + L-Ornithine <=> Orthophosphate + L-Citrulline (R01398, EC 2.1.3.3). Catalysed by ornithine carbamoyltransferase: MJQ72_08185, argF (MJQ72_23705).
2. L-Citrulline + L-Aspartate <=> N-(L-Arginino)succinate. ATP + L-Citrulline + L-Aspartate <=> AMP + Diphosphate + N-(L-Arginino)succinate (R01954, EC 6.3.4.5). Catalysed by argininosuccinate synthase: argG (MJQ72_20875).
3. N-(L-Arginino)succinate <=> L-Arginine + Fumarate. N-(L-Arginino)succinate <=> Fumarate + L-Arginine (R01086, EC 4.3.2.1). Catalysed by argininosuccinate lyase: argH (MJQ72_23690).

The pathway described above: Metabolic pathways - Amycolatopsis sp. EV170708-02-1
KEGG pathway amye01100
